AGORA2 Ruminiclostridium nov ERR1022441: Histidine metabolism
Organism: Ruminiclostridium nov ERR1022441
10 reactions and 10 genes.

1. ATP phosphoribosyltransferase, EC 2.4.2.17
   ATP + 5-Phospho-alpha-D-ribose 1-diphosphate -> Diphosphate + 1-(5-Phosphoribosyl)-ATP  (cytosol)
   Genes: ERR1022441.contigs.RAST.CDS.2237

2. phosphoribosyl-ATP pyrophosphatase, EC 3.6.1.31
   H2O + 1-(5-Phosphoribosyl)-ATP -> H+ + Diphosphate + 1-(5-Phosphoribosyl)-AMP  (cytosol)
   Genes: (ERR1022441.contigs.RAST.CDS.2229 or ERR1022441.contigs.RAST.CDS.2230) and (ERR1022441.contigs.RAST.CDS.2230 or ERR1022441.contigs.RAST.CDS.2229)

3. phosphoribosyl-AMP cyclohydrolase, EC 3.5.4.19
   H2O + 1-(5-Phosphoribosyl)-AMP -> 1-(5-Phosphoribosyl)-5-[(5-phosphoribosylamino)methylideneamino]imidazole-4-carboxamide  (cytosol)
   Genes: (ERR1022441.contigs.RAST.CDS.2229 or ERR1022441.contigs.RAST.CDS.2230) and (ERR1022441.contigs.RAST.CDS.2230 or ERR1022441.contigs.RAST.CDS.2229)

4. 1-(5-phosphoribosyl)-5-[(5-phosphoribosylamino)methylideneamino)imidazole-4-carboxamide isomerase, EC 5.3.1.16
   1-(5-Phosphoribosyl)-5-[(5-phosphoribosylamino)methylideneamino]imidazole-4-carboxamide <-> 5-[(5-phospho-1-deoxyribulos-1-ylamino)methylideneamino]-1-(5-phosphoribosyl)imidazole-4-carboxamide  (cytosol)
   Genes: ERR1022441.contigs.RAST.CDS.2232

5. Imidazole-glycerol-3-phosphate synthase, EC 2.4.2.-
   L-glutamine + 5-[(5-phospho-1-deoxyribulos-1-ylamino)methylideneamino]-1-(5-phosphoribosyl)imidazole-4-carboxamide -> 5-Amino-1-(5-Phospho-D-ribosyl)imidazole-4-carboxamide + D-erythro-1-(Imidazol-4-yl)glycerol 3-phosphate + L-glutamate + H+  (cytosol)
   Genes: ERR1022441.contigs.RAST.CDS.2231 and ERR1022441.contigs.RAST.CDS.2233

6. imidazoleglycerol-phosphate dehydratase, EC 4.2.1.19
   D-erythro-1-(Imidazol-4-yl)glycerol 3-phosphate -> H2O + 3-(Imidazol-4-yl)-2-oxopropyl phosphate  (cytosol)
   Genes: ERR1022441.contigs.RAST.CDS.2235

7. Histidinol-phosphate aminotransferase (EC 2.6.1.9)
   2-Oxoglutarate + L-Histidinol phosphate <-> L-glutamate + 3-(Imidazol-4-yl)-2-oxopropyl phosphate  (cytosol)
   Genes: unknown gene and ERR1022441.contigs.RAST.CDS.3208

8. histidinol-phosphatase, EC 3.1.3.15
   H2O + L-Histidinol phosphate -> L-Histidinol + phosphate  (cytosol)
   Genes: ERR1022441.contigs.RAST.CDS.1757

9. L-histidinol:NAD+ oxidoreductase
   L-Histidinol + NAD+ <-> H+ + L-Histidinal + NADH  (cytosol)
   Genes: ERR1022441.contigs.RAST.CDS.2236

10. L-histidinal:NAD+ oxidoreductase
   H2O + L-Histidinal + NAD+ -> 2 H+ + L-histidine + NADH  (cytosol)
   Genes: ERR1022441.contigs.RAST.CDS.2236

Genes: ERR1022441.contigs.RAST.CDS.2237, ERR1022441.contigs.RAST.CDS.2236, ERR1022441.contigs.RAST.CDS.1757, ERR1022441.contigs.RAST.CDS.3208, ERR1022441.contigs.RAST.CDS.2231, ERR1022441.contigs.RAST.CDS.2233, ERR1022441.contigs.RAST.CDS.2235, ERR1022441.contigs.RAST.CDS.2229, ERR1022441.contigs.RAST.CDS.2230, ERR1022441.contigs.RAST.CDS.2232